nies144 (asaldivar93/haematococcus_lacustris): G_Glycolysis / Gluconeogenesis;Alanine and aspartate metabolism
Organism: an organism or community that the file does not name
4 reactions and 3 genes.

- H+ + Pyruvate + Thiamine diphosphate => 2-(alpha-Hydroxyethyl)thiamine diphosphate + CO2 in the chloroplast. pyruvate dehydrogenase (acetyl-transferring) (EC 1.2.4.1, 2.2.1.6, 4.1.1.1), encoded by GFH25765.1 or GFH10014.1 or GFH10014.1 or GFH08164.1. MetaNetX MNXR102428.
- 2-(alpha-Hydroxyethyl)thiamine diphosphate + Lipoamide => S-Acetyldihydrolipoamide + Thiamine diphosphate in the chloroplast. Pyruvate dehydrogenase (lipoamide), chloroplast irreversible (EC 1.2.4.1), encoded by GFH25765.1 or GFH10014.1 or GFH10014.1 or GFH08164.1. MetaNetX MNXR102429.
- H+ + Pyruvate + Thiamine diphosphate => 2-(alpha-Hydroxyethyl)thiamine diphosphate + CO2 in the mitochondrion. pyruvate dehydrogenase (lipoamide), mitochondrial irreversible (EC 1.2.4.1, 2.2.1.6, 4.1.1.1), encoded by GFH08164.1 or GFH25765.1 or GFH10014.1 or GFH10014.1. MetaNetX MNXR102428.
- 2-(alpha-Hydroxyethyl)thiamine diphosphate + Lipoamide => S-Acetyldihydrolipoamide + Thiamine diphosphate in the mitochondrion. Pyruvate dehydrogenase (lipoamide), mitochondrial irreversible (EC 1.2.4.1), encoded by GFH08164.1 or GFH25765.1 or GFH10014.1 or GFH10014.1. MetaNetX MNXR102429.

Genes: GFH25765.1, GFH10014.1, GFH08164.1